One subsystem of L_paracasei (cdanielmachado/carveme_paper), a genome-scale metabolic model of an organism or community that the file does not name: 10 reactions and 6 genes.
The model file names no subsystems; reactions are grouped by the subsystem or pathway that their identifiers have in BiGG, VMH, KEGG or MetaCyc, so a group may be only a fragment of its pathway.

- 7,8-Dihydrofolate + Nicotinamide adenine dinucleotide phosphate <=> Nicotinamide adenine dinucleotide phosphate - reduced + Folate in the cytosol. Dihydrofolate reductase, encoded by ATCCSD5275_01584.
- Glycolaldehyde + H2O + Nicotinamide adenine dinucleotide => Glycolate + 2 H+ + Nicotinamide adenine dinucleotide - reduced in the cytosol. Glycolaldehyde dehydrogenase (EC 1.2.1.21), encoded by ATCCSD5275_02584.
- ATP + Formate + 5,6,7,8-Tetrahydrofolate => 10-Formyltetrahydrofolate + ADP + Phosphate in the cytosol. Formate-tetrahydrofolate ligase (EC 6.3.4.3), encoded by ATCCSD5275_01662.
- H2O + 5,10-Methenyltetrahydrofolate <=> 10-Formyltetrahydrofolate + H+ in the cytosol. Methenyltetrahydrofolate cyclohydrolase (EC 3.5.4.9), encoded by ATCCSD5275_01469 or ATCCSD5275_01662.
- 5-Formyltetrahydrofolate + L-Glutamate + H+ => 5,6,7,8-Tetrahydrofolate + N-Formyl-L-glutamate in the cytosol. 5-Formyltetrahydrofolate (EC 2.1.2.5), no gene assigned.
- Glycine + Nicotinamide adenine dinucleotide + 5,6,7,8-Tetrahydrofolate => CO2 + 5,10-Methylenetetrahydrofolate + Nicotinamide adenine dinucleotide - reduced + Ammonium in the cytosol. Glycine Cleavage System (EC 2.1.2.10), encoded by ATCCSD5275_02354.
- 5,10-Methylenetetrahydrofolate + Nicotinamide adenine dinucleotide phosphate <=> 5,10-Methenyltetrahydrofolate + Nicotinamide adenine dinucleotide phosphate - reduced in the cytosol. Methylenetetrahydrofolate dehydrogenase (NADP) (EC 1.5.1.5), encoded by ATCCSD5275_01469.
- H2O + 5,10-Methenyltetrahydrofolate => 5-Formyltetrahydrofolate + H+ in the cytosol. Tetrahydrofolate aminomethyltransferase (EC 2.1.2.10), no gene assigned.
- 2 H+ + 5,10-Methylenetetrahydrofolate + Nicotinamide adenine dinucleotide - reduced => 5-Methyltetrahydrofolate + Nicotinamide adenine dinucleotide in the cytosol. 5,10-methylenetetrahydrofolate reductase (NADH) (EC 1.5.1.20), encoded by ATCCSD5275_02446.
- H+ + 5,10-Methylenetetrahydrofolate + Nicotinamide adenine dinucleotide - reduced => 5-Methyltetrahydrofolate + Nicotinamide adenine dinucleotide in the cytosol. 5,10-methylenetetrahydrofolate reductase (NADH) (EC 1.5.1.20), encoded by ATCCSD5275_02446.

Genes: ATCCSD5275_01584, ATCCSD5275_01662, ATCCSD5275_02584, ATCCSD5275_02354, ATCCSD5275_01469, ATCCSD5275_02446

Subsystem: Folate Metabolism